A KEGG organism pathway
Organism: Mesomycoplasma hyopneumoniae 168-L (Prokaryotes > Bacteria > Mycoplasmatota > Mesomycoplasma)
Genes are placed on KEGG's reference pathway by orthology. The organism may not use every step.

## Reaction sequence 1 (genes listed for only part of it)
(1) UMP <=> UDP. ATP + UMP <=> ADP + UDP (R00158, EC 2.7.4.22). Catalysed by uridylate kinase: MHP168L_546.
(2) UDP <=> UTP. Reaction R00156. No gene is listed for this step.
(3) UTP => CTP. ATP + UTP + Ammonia <=> ADP + Orthophosphate + CTP (R00571, EC 6.3.4.2). Catalysed by CTP synthase: MHP168L_302. Alternatively: ATP + UTP + L-Glutamine + H2O <=> ADP + Orthophosphate + CTP + L-Glutamate (R00573, EC 6.3.4.2). Catalysed by CTP synthase: MHP168L_302.
(4) CTP <=> CDP. Reaction R00570. No gene is listed for this step.

## Further reactions
  L-Glutamate => L-Glutamyl-tRNA(Glu). tRNA(Glu) + L-Glutamate + ATP <=> L-Glutamyl-tRNA(Glu) + Diphosphate + AMP (R05578, EC 6.1.1.24). Catalysed by nondiscriminating glutamyl-tRNA synthetase: MHP168L_162.
  Riboflavin => FMN. ATP + Riboflavin <=> ADP + FMN (R00549, EC 2.7.1.26). Catalysed by riboflavin kinase / FMN adenylyltransferase: MHP168L_300.
  FMN => FAD. ATP + FMN <=> Diphosphate + FAD (R00161, EC 2.7.7.2). Catalysed by riboflavin kinase / FMN adenylyltransferase: MHP168L_300.
  Nicotinate D-ribonucleotide => Deamino-NAD+. ATP + Nicotinate D-ribonucleotide <=> Diphosphate + Deamino-NAD+ (R03005, EC 2.7.7.18). Catalysed by nicotinate-nucleotide adenylyltransferase: MHP168L_486.
  Deamino-NAD+ => NAD+. ATP + Deamino-NAD+ + Ammonia <=> AMP + Diphosphate + NAD+ (R00189, EC 6.3.1.5). Catalysed by NAD+ synthase: MHP168L_483.
  D-Fructose 6-phosphate => D-Mannose 6-phosphate. D-Mannose 6-phosphate <=> D-Fructose 6-phosphate (R00772, EC 5.3.1.8). Catalysed by mannose-6-phosphate isomerase: MHP168L_502.
  AMP => ADP. ATP + AMP <=> 2 ADP (R00127, EC 2.7.4.3). Catalysed by adenylate kinase: MHP168L_129.
  Tetrahydrofolate => 5,10-Methylenetetrahydrofolate. 5,10-Methylenetetrahydrofolate + Glycine + H2O <=> Tetrahydrofolate + L-Serine (R00945, EC 2.1.2.1). Catalysed by glycine hydroxymethyltransferase: MHP168L_243.
  GTP => 7,8-Dihydroneopterin 3'-triphosphate. GTP + H2O <=> 7,8-Dihydroneopterin 3'-triphosphate + Formate (R00424, EC 3.5.4.16). Catalysed by GTP cyclohydrolase I: MHP168L_061.
  Enzyme N6-(dihydrolipoyl)lysine <=> Enzyme N6-(lipoyl)lysine. Enzyme N6-(dihydrolipoyl)lysine + NAD+ <=> Enzyme N6-(lipoyl)lysine + NADH + H+ (R07618, EC 1.8.1.4). Catalysed by dihydrolipoyl dehydrogenase: MHP168L_514, MHP168L_578.
  L-Methionine => S-Adenosyl-L-methionine. Orthophosphate + Diphosphate + S-Adenosyl-L-methionine <=> ATP + L-Methionine + H2O (R00177, EC 2.5.1.6). Catalysed by S-adenosylmethionine synthetase: MHP168L_461.
  Nicotinate => Nicotinate D-ribonucleotide. Nicotinate D-ribonucleotide + Diphosphate + ADP + Orthophosphate <=> Nicotinate + 5-Phospho-alpha-D-ribose 1-diphosphate + ATP + H2O + H+ (R01724, EC 6.3.4.21). Catalysed by nicotinate phosphoribosyltransferase: MHP168L_404.
  Octanoic acid => [Lipoyl-carrier protein E2]-N6-octanoyl-L-lysine. ATP + Octanoic acid + Lipoyl-carrier protein E2 <=> [Lipoyl-carrier protein E2]-N6-octanoyl-L-lysine + AMP + Diphosphate (R12429, EC 6.3.1.20). Catalysed by lipoate---protein ligase: MHP168L_275, MHP168L_324.

This pathway is Biosynthesis of cofactors - Mesomycoplasma hyopneumoniae 168-L.
KEGG pathway mhyl01240
Class: Pathway map
